One subsystem of Bacteroides uniformis ATCC 8492 (zimmmermann-kogadeeva-group/GEMsembler), a genome-scale metabolic model of Bacteroides uniformis ATCC 8492: 20 reactions and 29 genes.

reaction | equation | compartment | EC | gene rule | PMID
Deoxyribokinase | ATP + 2-deoxy-D-ribose -> 2-deoxy-D-ribose 5-phosphate(2-) + ADP + H+ | cytoplasm | 2.7.1.15 | (411479.1.peg.1269 and 411479.1.peg.1270) or 411479.1.peg.3443 or 411479.1.peg.3521 or 411479.1.peg.3839 | -
2-Deoxy-D-ribose-5-phosphate acetaldehyde-lyase | 2-deoxy-D-ribose 5-phosphate(2-) <-> acetaldehyde + Glyceraldehyde 3-phosphate | cytoplasm | 4.1.2.4 | 411479.1.peg.1298 | -
Transaldolase | Glyceraldehyde 3-phosphate + Sedoheptulose 7-phosphate <-> D-Erythrose 4-phosphate + D-Fructose 6-phosphate | cytoplasm | 2.2.1.2 | 411479.10.peg.1425 | -
Sedoheptulose 1,7-bisphosphate D-glyceraldehyde-3-phosphate-lyase | Sedoheptulose 1,7-bisphosphate <-> Dihydroxyacetone phosphate + D-Erythrose 4-phosphate | cytoplasm | 4.1.2.13 | 411479.1.peg.1103 or 411479.1.peg.1630 | -
Transketolase | D-Erythrose 4-phosphate + D-xylulose 5-phosphate(2-) <-> D-Fructose 6-phosphate + Glyceraldehyde 3-phosphate | cytoplasm | 2.2.1.1 | 411479.10.peg.1537 or (411479.10.peg.3273 and 411479.10.peg.3274) | -
Transketolase | alpha-D-Ribose 5-phosphate + D-xylulose 5-phosphate(2-) <-> Glyceraldehyde 3-phosphate + Sedoheptulose 7-phosphate | cytoplasm | 2.2.1.1 | 411479.10.peg.1537 or (411479.10.peg.3273 and 411479.10.peg.3274) | -
ATPSedoheptulose 7-phosphate 1-phosphotransferase | ATP + Sedoheptulose 7-phosphate -> ADP + H+ + Sedoheptulose 1,7-bisphosphate | cytoplasm | 2.7.1.11 | 411479.1.peg.1108 or 411479.1.peg.1196 or 411479.1.peg.1804 | -
2-dehydro-3-deoxy-phosphogluconate aldolase | 2-Dehydro-3-deoxy-D-gluconate 6-phosphate -> Glyceraldehyde 3-phosphate + pyruvate | cytoplasm | 4.1.2.14 | - | -
D-Glucono-1,5-lactone lactonohydrolase | Gluconolactone + H2O <-> D-gluconate + H+ | cytoplasm | 3.1.1.17 | 411479.10.peg.4086 or 411479.10.peg.4087 | -
beta-D-Glucose-6-phosphateNADP+ 1-oxoreductase | beta-D-glucose 6-phosphate + NADP+ <-> 6-phospho-D-glucono-1,5-lactone + H+ + NADPH | cytoplasm | 1.1.1.49 | 411479.10.peg.2241 | -
Glucose 6-Phosphate Dehydrogenase | D-Glucose 6-phosphate + NADP+ <-> 6-phospho-D-glucono-1,5-lactone + H+ + NADPH | cytoplasm | 1.1.1.363, 1.1.1.49 | 411479.10.peg.2241 | -
6-Phosphogluconolactonase | 6-phospho-D-glucono-1,5-lactone + H2O -> 6-Phospho-D-gluconate + H+ | cytoplasm | 3.1.1.31 | 411479.10.peg.2242 | -
Phosphogluconate Dehydrogenase | 6-Phospho-D-gluconate + NADP+ -> CO2 + NADPH + D-ribulose 5-phosphate(2-) | cytoplasm | 1.1.1.351, 1.1.1.44 | 411479.10.peg.2240 | -
Ribulose 5-Phosphate 3-Epimerase | D-ribulose 5-phosphate(2-) <-> D-xylulose 5-phosphate(2-) | cytoplasm | 5.1.3.1 | 411479.1.peg.3181 | -
Ribose-5-Phosphate Isomerase | alpha-D-Ribose 5-phosphate <-> D-ribulose 5-phosphate(2-) | cytoplasm | 5.3.1.6 | 411479.10.peg.1538 or 411479.10.peg.2692 | -
Ribokinase | ATP + D-ribose -> ADP + H+ + alpha-D-Ribose 5-phosphate | cytoplasm | 2.7.1.15 | (411479.1.peg.1269 and 411479.1.peg.1270) or 411479.1.peg.3443 or 411479.1.peg.3521 or 411479.1.peg.3839 | -
Phosphoribosylpyrophosphate Synthetase | ATP + alpha-D-Ribose 5-phosphate <-> AMP + H+ + 5-Phospho-alpha-D-ribose 1-diphosphate | cytoplasm | 2.7.6.1 | 411479.1.peg.2696 | -
D-Ribulokinase | ATP + D-ribulose -> ADP + H+ + D-ribulose 5-phosphate(2-) | cytoplasm | 2.7.1.47 | 411479.1.peg.1534 or (411479.1.peg.462 and 411479.1.peg.514 and 411479.1.peg.521) | -
L-ribulokinase (L-ribulose) | ATP + L-Ribulose -> ADP + H+ + L-Ribulose 5-phosphate | cytoplasm | 2.7.1.16 | 411479.1.peg.1534 or (411479.1.peg.462 and 411479.1.peg.514 and 411479.1.peg.521) | -
Xylulokinase | ATP + D-xylulose -> ADP + H+ + D-xylulose 5-phosphate(2-) | cytoplasm | 2.7.1.17 | 411479.1.peg.949 | -

Genes: 411479.1.peg.1269, 411479.1.peg.1270, 411479.1.peg.3443, 411479.1.peg.3521, 411479.1.peg.3839, 411479.1.peg.1298, 411479.1.peg.1103, 411479.1.peg.1630, 411479.10.peg.4086, 411479.10.peg.4087, 411479.10.peg.2241, 411479.10.peg.2240, 411479.1.peg.1108, 411479.1.peg.1196, 411479.1.peg.1804, 411479.10.peg.2242, 411479.1.peg.2696, 411479.1.peg.1534, 411479.1.peg.462, 411479.1.peg.514, 411479.1.peg.521, 411479.1.peg.3181, 411479.10.peg.1538, 411479.10.peg.2692, 411479.10.peg.1425, 411479.10.peg.1537, 411479.10.peg.3273, 411479.10.peg.3274, 411479.1.peg.949

Subsystem: Pentose phosphate pathway